S-(6-hydroxy-4-methylhexan-4-yl)-L-cysteinylglycine degradation in an organism or community that the file does not name
Subsystem of GCA_036503815.1 (dienerlab/2026_strain_course), a genome-scale metabolic model of an organism or community that the file does not name. It holds 7 reactions and 8 genes.

reaction | equation | compartment | EC | gene rule | PMID
rxn00566_c0: L-Cysteine hydrogen-sulfide-lyase (deaminating; pyruvate-forming) | H2O + L-Cysteine => H+ + Pyruvate + NH3 + H2S | cytosol | 4.4.1.1, 4.4.1.28 | AP027764_1_1392 or AP027764_1_1398 or AP027764_1_2253 or AP027764_1_4317 or AP027764_1_4550 or AP027764_1_652 or AP027764_1_971 | -
rxn01735_c0: L-Cystine L-Cysteine-lyase (deaminating) | H2O + L-Cystine <=> Pyruvate + NH3 + Thiocysteine | cytosol | 4.4.1.1, 4.4.1.28 | AP027764_1_1392 or AP027764_1_1398 or AP027764_1_2253 or AP027764_1_4317 or AP027764_1_4550 or AP027764_1_652 or AP027764_1_971 | -
rxn00950_c0: Cystathionine L-homocysteine-lyase (deaminating) | H2O + Cystathionine => Pyruvate + NH3 + Homocysteine | cytosol | 4.4.1.13 | AP027764_1_2253 or AP027764_1_4317 or AP027764_1_748 or AP027764_1_971 | -
rxn03379_c0: Selenocystathionine L-homocysteine-lyase (deaminating) | H2O + Selenocystathionine => Pyruvate + NH3 + Selenohomocysteine | cytosol | 4.4.1.13 | AP027764_1_2253 or AP027764_1_4317 or AP027764_1_748 or AP027764_1_971 | -
rxn06282_c0: S-Alkyl-L-cysteine alkylthiol-lyase (deaminating) | H2O + H+ + S-Alkyl-L-cysteine => Pyruvate + NH3 + Alkyl thiol | cytosol | 4.4.1.13 | AP027764_1_2253 or AP027764_1_4317 or AP027764_1_748 or AP027764_1_971 | -
rxn06404_c0: RS-CH2-CH(NH3+)COO- thiol-lyase (deaminating) | H2O + H+ + S-Aryl-L-cysteine => Pyruvate + NH3 + RSH | cytosol | 4.4.1.13 | AP027764_1_2253 or AP027764_1_4317 or AP027764_1_748 or AP027764_1_971 | -
rxn15166_c0: L-cystathionine L-homocysteine-lyase (deaminating; pyruvate-forming) | H2O + (2R)-2-azaniumyl-4-{[(2R)-2-azaniumyl-2-carboxylatoethyl]sulfanyl}butanoate => Pyruvate + NH3 + Homocysteine | cytosol | 4.4.1.13 | AP027764_1_2253 or AP027764_1_4317 or AP027764_1_748 or AP027764_1_971 | -

Genes: AP027764_1_1392, AP027764_1_1398, AP027764_1_2253, AP027764_1_4317, AP027764_1_4550, AP027764_1_652, AP027764_1_971, AP027764_1_748